Triacylglycerol Degradation TG(22:1(13Z)/20:0/20:1(13Z)) (SMP0014146, PW015010)

Organism: Arabidopsis thaliana
Category: Metabolic

Description:
In higher plants, the primary seed storage reserve is triacylglycerol rather than carbohydrates. Thus, triacylglycerol degradation is an important pathway from which plants obtain energy for growth. First, triacylglycerol lipase, an enzyme localized to the oil body (storage vacuole) membrane, catalyzes the conversion of a triglyceride into a 1,2-diglyceride. Second, the predicted enzyme diglyceride lipase (coloured orange in the image) is theorized to catalyze the conversion of a 1,2-diglyceride iinto a 2-acylglycerol. Third, a 2-acylglycerol is spontaneously converted into a 1-monoglyceride. Fourth, acylhydrolase catalyzes the conversion of a 1-monoglyceride into glycerol. Fifth, glycerol kinase catalyzes the conversion of glycerol into glycerol 3-phosphate. Sixth, glycerol-3-phosphate dehydrogenase (coloured dark green in the image), localized to the mitochondrial inner membrane, catalyzes the conversion of glycerol 3-phosphate into glycerone phosphate.

Reactions:
1. Water + TG(22:1(13Z)/20:0/20:1(13Z)) => DG(22:1(13Z)/20:0/0:0) + Hydrogen Ion + Paullinic acid; enzyme: triacylglycerol lipase (SDP1); EC 3.1.1.3
2. Water + DG(22:1(13Z)/20:0/0:0) => MG(0:0/20:0/0:0) + Hydrogen Ion + Erucic acid; enzyme: diglyceride lipase (?); EC 3.1.1.34/3.1.1.79
3. MG(0:0/20:0/0:0) => MG(20:0/0:0/0:0); spontaneous
4. Water + MG(20:0/0:0/0:0) => Glycerol + Arachidic acid + Hydrogen Ion; enzyme: acylhydrolase (DSEL); EC 3.1.1.23
5. Glycerol + Adenosine triphosphate <=> Adenosine diphosphate + Hydrogen Ion + Glycerol 3-phosphate; enzyme: glycerol kinase (NHO1); EC 2.7.1.30
6. Transport: Glycerol 3-phosphate [Cytosol] => Glycerol 3-phosphate [Mitochondrial Inner Membrane]; transporter: glycerol 3-phosphate transporter (?)
7. Glycerol 3-phosphate + an electron-transfer quinone => Glycerone phosphate + electron-transfer quinol; enzyme: glycerol-3-phosphate dehydrogenase (SDP6); EC 1.1.5.3

Linked pathways:
diacylglycerol and triacylglycerol biosynthesis via TG(22:1(13Z)/20:0/20:1(13Z))

Proteins:
glycerol kinase (NHO1, Q9M8L4); acylhydrolase (DSEL, O49523); glycerol 3-phosphate transporter (?, Z0Z000); glycerol-3-phosphate dehydrogenase (SDP6, Q9SS48); diglyceride lipase (?, Z0Z000); triacylglycerol lipase (SDP1, Q9LZA6)

Metabolites:
Adenosine diphosphate; Adenosine triphosphate; Arachidic acid; DG(22:1(13Z)/20:0/0:0); Erucic acid; Glycerol; Glycerol 3-phosphate; Glycerone phosphate; Hydrogen Ion; MG(0:0/20:0/0:0); MG(20:0/0:0/0:0); Paullinic acid; TG(22:1(13Z)/20:0/20:1(13Z)); Water; an electron-transfer quinone; electron-transfer quinol

References:
PMID 22303259, PMID 21477884, PMID 14756771, PMID 12586344